Aminobenzoate degradation in Corynebacterium aurimucosum (strain ATCC 700975 / DSM 44827 / CN-1)
Subsystem of Path2Models BMID000000141198, a genome-scale metabolic model of Corynebacterium aurimucosum (strain ATCC 700975 / DSM 44827 / CN-1). It holds 4 reactions and 11 genes.
The model assigns no subsystems; reactions are grouped by the KEGG pathway of their KEGG reaction, so a group may be only a fragment of its pathway. Arrows are two-way because the pipeline did not curate directions.

reaction | equation | compartment | EC | gene rule | PMID
MNXR1863_i: (S)-3-Hydroxybutanoyl-CoA hydro-lyase | H2O + crotonoyl-CoA(4-) <=> (S)-3-hydroxybutanoyl-CoA(4-) | intracellular | 4.2.1.-, 4.2.1.116, 4.2.1.17, 4.2.1.55 | CAURI_RS04585 [cauri_0869] or CAURI_RS04590 [cauri_0870] or MetaCyc_GMCS_1020_MONOMER or MetaCyc_GMCS_1021_MONOMER or MetaCyc_GMCS_859_MONOMER or MetaCyc_GMCS_121_MONOMER | -
MNXR7488_i: phenol,NADPH:oxogen oxidoreductase (2-hydroxylating) | H(+) + phenol + dioxygen + NADPH <=> catechol + H2O + NADP(+) | intracellular | 1.14.13.7 | CAURI_RS13060 [cauri_2503] or MetaCyc_GMCS_2495_MONOMER or MetaCyc_GMCS_2282_MONOMER | -
MNXR59251_i: Benzoyl phosphate phosphohydrolase | H2O + Benzoyl phosphate <=> 2 H(+) + benzoate + phosphate | intracellular | 3.6.1.7 | CAURI_RS08360 [cauri_1600] | -
MNXR9831_i: Acylamide aminohydrolase | H2O + benzamide <=> NH4(+) + benzoate | intracellular | 3.5.1.13, 3.5.1.4, 3.5.5.1 | CAURI_RS12525 [cauri_2398] | -

Genes: CAURI_RS04585, CAURI_RS04590, MetaCyc_GMCS_1020_MONOMER, MetaCyc_GMCS_1021_MONOMER, MetaCyc_GMCS_859_MONOMER, MetaCyc_GMCS_121_MONOMER, CAURI_RS13060, MetaCyc_GMCS_2495_MONOMER, MetaCyc_GMCS_2282_MONOMER, CAURI_RS08360, CAURI_RS12525